525381.4 (emmamglass/PATHGENN): Sphingolipid metabolism
Organism: Streptococcus pneumoniae TCH8431/19A
4 reactions and 7 genes.
The model file names no subsystems; reactions are grouped by the subsystem or pathway that their identifiers have in BiGG, VMH, KEGG or MetaCyc, so a group may be only a fragment of its pathway.
Gene identifiers with a prefix, such as vir:X953_15095, appear to be sequence matches in KEGG and can belong to other species.

reaction | equation | compartment | EC | gene rule | PMID
rxn06798_c: Sulfatide sulfohydrolase | H2O + Sulfatide <=> Sulfate + Cerebroside + H+ | cytosol | 3.1.6.1, 3.1.6.8 | vir:X953_15095 | -
rxn15443_c: Acylneuraminyl hydrolase | 5-acetamido-3,5-dideoxy-D-glycero-beta-D-galacto-non-2-ulopyranosonate + Cerebroside <=> GM4 + H2O | cytosol | 3.2.1.18 | spnn:T308_07725 or spnn:T308_07695 or smb:smi_0601 | -
rxn33707_c: Digalactosylceramide galactohydrolase | Digalactosylceramide + H2O <=> beta D-Galactose + Cerebroside | cytosol | 3.2.1.22 | snt:SPT_1821 | -
rxn15402_c: R06099 | LacCer + H2O <=> Glucocerebroside + alpha-D-Galactose | cytosol | 3.2.1.23 | stv:V470_03170 or snt:SPT_0670 | -